One subsystem of AGORA2 Escherichia coli MS 185 1, a genome-scale metabolic model of Escherichia coli MS 185 1, version 2.01: 34 reactions and 42 genes.

reaction | equation | compartment | EC | gene rule | PMID
2-Aryl-2-methylmalonate carboxy-lyase | 2-Aryl-2-methylmalonate + proton <=> 2-Arylpropionate + Carbon dioxide | cytosol | - | WP_001283506.1 or HMPREF9549_RS09135 | -
alcophosphamide:NAD+ oxidoreductase | Aldophosphamide + proton + Nicotinamide adenine dinucleotide - reduced <=> Alcophosphamide + Nicotinamide adenine dinucleotide | cytosol | - | HMPREF9549_RS18470 or HMPREF9549_RS17865 or HMPREF9549_RS12750 or WP_032297002.1 or HMPREF9549_RS19775 or WP_000737369.1 or HMPREF9549_RS21915 or HMPREF9549_RS19320 or WP_001528388.1 or WP_000234746.1 or HMPREF9549_RS08990 | -
2-carboxybenzaldehyde dehydrogenase | Water + Nicotinamide adenine dinucleotide + o-Formylbenzoic acid <=> 2 proton + Nicotinamide adenine dinucleotide - reduced + Phthalate | cytosol | - | WP_001289179.1 or WP_000799949.1 or HMPREF9549_RS04335 | -
Cyclohexylamine:oxygen oxidoreductase (deaminating) | Cyclohexylamine + Water + O2 => Cyclohexanone + Hydrogen peroxide + Ammonium | cytosol | - | HMPREF9549_RS17220 or WP_001094472.1 | -
cis-3-Chloro-2-propene-1-ol:NAD+ oxidoreductase | cis-3-Chloro-2-propene-1-ol + Nicotinamide adenine dinucleotide <=> cis-3-Chloroallyl aldehyde + proton + Nicotinamide adenine dinucleotide - reduced | cytosol | - | WP_001528388.1 or HMPREF9549_RS08990 or WP_000234746.1 or HMPREF9549_RS18470 or WP_032297002.1 or HMPREF9549_RS19775 or HMPREF9549_RS12750 or HMPREF9549_RS17865 or HMPREF9549_RS19320 or WP_000737369.1 or HMPREF9549_RS21915 | -
Cephalosporin-C acetylhdrolase | Cephalosporin C + Water <=> Acetate + Deacetylcephalosporin C + proton | cytosol | - | WP_001298606.1 | -
Malonyl-CoA:3,4-dichloroaniline N-malonyltransferase | 3,4-Dichloroaniline + Malonyl-CoA <=> N-(3,4-Dichlorophenyl)-malonamate + Coenzyme A | cytosol | - | WP_000187876.1 or HMPREF9549_RS19195 | -
Dichloromethane chloride-lyase (chloride-hydrolysing) | Dichloromethane + Water <=> 2 Hydrochloric Acid + formaldehyde | cytosol | - | HMPREF9549_RS13365 or WP_000281692.1 or HMPREF9549_RS16795 | -
formaldehyde:NAD+ oxidoreductase (mycothiol-formylating) | formaldehyde + Mycothiol + Nicotinamide adenine dinucleotide <=> proton + Nicotinamide adenine dinucleotide - reduced + S-Formylmycothiol | cytosol | - | HMPREF9549_RS04335 or WP_001289179.1 or WP_000799949.1 | -
5,6-dihydro-5-fluorouracil amidohydrolase | 5,6-Dihydro-5-fluorouracil + Water <=> alpha-Fluoro-beta-ureidopropionic acid + proton | cytosol | - | HMPREF9549_RS15455 or HMPREF9549_RS19710 | -
5-deoxy-5-fluorocytidine aminohydrolase | 5-Deoxy-5-fluorocytidine + Water + proton <=> 5-Deoxy-5-fluorouridine + Ammonium | cytosol | - | HMPREF9549_RS06640 | -
N-Formimino-L-aspartate iminohydrolase | Water + N-Formimino-L-aspartate <=> N-Formyl-L-aspartate + Ammonium | cytosol | - | HMPREF9549_RS06700 | -
ATP:5-fluorodeoxyuridine 5-phosphotransferase | 5-Fluorodeoxyuridine + ATP <=> 5-Fluorodeoxyuridine monophosphate + ADP | cytosol | - | WP_001173653.1 | -
ATP:5-fluorouridine 5-phosphotransferase | 5-Fluorouridine + ATP <=> 5-Fluorouridine monophosphate + ADP | cytosol | - | HMPREF9549_RS07905 or WP_000808349.1 | -
5-fluorouridine monophosphate:diphosphate phospho-alpha-D-ribosyl-transferase | 5-Fluorouracil + proton + 5-Phospho-alpha-D-ribose 1-diphosphate <=> 5-Fluorouridine monophosphate + Diphosphate | cytosol | - | WP_000334221.1 or HMPREF9549_RS09375 | -
ATP:guanidinoethyyl-methyl-phosphate phosphotransferase | ATP + Guanidinoethyl methyl phosphate <=> ADP + proton + N-Phosphoguanidinoethyl methyl phosphate | cytosol | - | HMPREF9549_RS20435 or WP_001296288.1 | -
4-Hydroxybenzoylformate carboxy-lyase | 4-Hydroxybenzoylformate + proton <=> 4-Hydroxybenzaldehyde (iJN746) + Carbon dioxide | cytosol | - | HMPREF9549_RS0124275 | -
Trichloroethanol:NAD+ Oxidoreductase | Chloral Hydrate + proton + Nicotinamide adenine dinucleotide - reduced => Trichloroethanol + Water + Nicotinamide adenine dinucleotide | cytosol | 1.1.1.1 | HMPREF9549_RS18470 or HMPREF9549_RS21915 or WP_000737369.1 or HMPREF9549_RS19320 or HMPREF9549_RS17865 or HMPREF9549_RS19775 or WP_032297002.1 or HMPREF9549_RS12750 or WP_001528388.1 or WP_000234746.1 or HMPREF9549_RS08990 | -
4-Hydroxymethylsalicylaldehyde: NAD+ Oxidoreductase | 2-Hydroxy-4-hydroxymethyl-benzaldehyde + Water + Nicotinamide adenine dinucleotide <=> 4-Hydroxymethylsalicylate + 2 proton + Nicotinamide adenine dinucleotide - reduced | cytosol | - | WP_000799949.1 or WP_001289179.1 or HMPREF9549_RS04335 | -
1-Hydroxy-2-naphthaldehyde: NAD+ Oxidoreductase | 1-Hydroxy-2-naphthaldehyde + Water + Nicotinamide adenine dinucleotide <=> 1-Hydroxy-2-naphthoate + 2 proton + Nicotinamide adenine dinucleotide - reduced | cytosol | - | WP_000799949.1 or WP_001289179.1 or HMPREF9549_RS04335 | -
2-hydroxy-6-oxocyclohexane-1-carbonyl-CoA hydrolase (decyclizing) | 6-Oxo-2-hydroxycyclohexane-1-carboxyl-CoA + Water <=> 3-Hydroxypimelyl-CoA + proton | cytosol | - | HMPREF9549_RS08920 or HMPREF9549_RS10125 | -
4-hydroxy-5-phenyltetrahydro-1,3-oxazin-2-one:NAD+ oxidoreductase | 4-Hydroxy-5-phenyltetrahydro-1,3-oxazin-2-one + Nicotinamide adenine dinucleotide <=> 5-Phenyl-1,3-oxazinane-2,4-dione + proton + Nicotinamide adenine dinucleotide - reduced | cytosol | - | WP_001528388.1 or WP_000234746.1 or HMPREF9549_RS08990 or HMPREF9549_RS18470 or HMPREF9549_RS17865 or HMPREF9549_RS12750 or WP_032297002.1 or HMPREF9549_RS19775 or HMPREF9549_RS21915 or WP_000737369.1 or HMPREF9549_RS19320 | -
3-Isopropylbut-3-enoyl-CoA thioesterase | 3-Isopropylbut-3-enoyl-CoA + Water <=> 3-Isopropylbut-3-enoic acid + Coenzyme A + 2 proton | cytosol | - | HMPREF9549_RS08920 or HMPREF9549_RS10125 | -
2-Ketocyclohexane-1-carboxyl-CoA Hydrolase | 2-Oxocyclohexane-1-carbonyl-CoA + Water <=> 2 proton + Pimeloyl-CoA | cytosol | - | HMPREF9549_RS10125 or HMPREF9549_RS08920 | -
ATP:5-methyldeoxycytidine-5-phosphate phosphotransferase | ATP + Deoxy-5-methylcytidylate <=> 5-Methyldeoxycytidine diphosphate + ADP | cytosol | - | WP_000224573.1 | -
3-Methylsalicylaldehyde: NAD+ Oxidoreductase | Water + 2-Hydroxy-3-methylbenzaldehyde + Nicotinamide adenine dinucleotide <=> 3-Methylsalicylate + 2 proton + Nicotinamide adenine dinucleotide - reduced | cytosol | - | WP_001289179.1 or WP_000799949.1 or HMPREF9549_RS04335 | -
1-Naphthaldehyde: NAD+ Oxidoreductase | 1-Naphthaldehyde + Water + Nicotinamide adenine dinucleotide <=> alpha-Naphthoic acid + 2 proton + Nicotinamide adenine dinucleotide - reduced | cytosol | - | HMPREF9549_RS04335 or WP_000799949.1 or WP_001289179.1 | -
2-Naphthaldehyde: NAD+ Oxidoreductase | 2-Naphthaldehyde + Water + Nicotinamide adenine dinucleotide <=> beta-Naphthoic acid + 2 proton + Nicotinamide adenine dinucleotide - reduced | cytosol | - | HMPREF9549_RS04335 or WP_001289179.1 or WP_000799949.1 | -
Penicillin hydrolase | Water + Penicillin <=> proton + Penicilloic acid | cytosol | - | HMPREF9549_RS19710 or HMPREF9549_RS15455 | -
Penicillin G Hydrolase | Water + Penicillin G => Benzylpenicilloic acid + proton | cytosol | - | HMPREF9549_RS19710 or HMPREF9549_RS15455 | -
2-phenyl-1,3-propanediol monocarbamate:NAD+ oxidoreductase | 2-Phenyl-1,3-propanediol monocarbamate + Nicotinamide adenine dinucleotide <=> 3-Carbamoyl-2-phenylpropionaldehyde + proton + Nicotinamide adenine dinucleotide - reduced | cytosol | - | HMPREF9549_RS19320 or WP_000737369.1 or HMPREF9549_RS21915 or HMPREF9549_RS19775 or WP_032297002.1 or HMPREF9549_RS12750 or HMPREF9549_RS17865 or HMPREF9549_RS18470 or HMPREF9549_RS08990 or WP_000234746.1 or WP_001528388.1 | -
trans-3-Chloro-2-propene-1-ol:NAD+ oxidoreductase | Nicotinamide adenine dinucleotide + trans-3-Chloro-2-propene-1-ol <=> proton + Nicotinamide adenine dinucleotide - reduced + trans-3-Chloroallyl aldehyde | cytosol | - | WP_001528388.1 or WP_000234746.1 or HMPREF9549_RS08990 or HMPREF9549_RS18470 or WP_000737369.1 or HMPREF9549_RS21915 or HMPREF9549_RS19320 or HMPREF9549_RS17865 or WP_032297002.1 or HMPREF9549_RS12750 or HMPREF9549_RS19775 | -
6-thioinosine 5-monophosphate:NAD+ oxidoreductase | 6-Thioinosine 5-monophosphate + Water + Nicotinamide adenine dinucleotide <=> 6-Thioxanthine 5-monophosphate + proton + Nicotinamide adenine dinucleotide - reduced | cytosol | - | WP_001296289.1 | -
ATP:viomycin O-phosphotransferase | ATP + Viomycin <=> ADP + proton + O-Phosphoviomycin | cytosol | - | WP_000002907.1 or HMPREF9549_RS18120 | -

Subsystem: Xenobiotics metabolism